Biotin metabolism in Caulobacter crescentus (strain NA1000 / CB15N)
Subsystem of Path2Models BMID000000141270, a genome-scale metabolic model of Caulobacter crescentus (strain NA1000 / CB15N). It holds 15 reactions and 16 genes.
The model assigns no subsystems; reactions are grouped by the KEGG pathway of their KEGG reaction, so a group may be only a fragment of its pathway. Arrows are two-way because the pipeline did not curate directions.

reaction | equation | compartment | EC | gene rule | PMID
MNXR48741_i: Biotinyl-5'-AMP:apo-[carboxylase] ligase (AMP-forming) | H(+) + AMP + Holo-[carboxylase] ⇌ biotinyl-5'-AMP + Apo-[carboxylase] | intracellular | 6.3.4.10, 6.3.4.11, 6.3.4.15, 6.3.4.9 | CCNA_02014 | -
MNXR934_i: biotin:CoA ligase (AMP-forming) | H(+) + ATP + biotin ⇌ diphosphate(3-) + biotinyl-5'-AMP | intracellular | 6.2.1.11, 6.3.4.10, 6.3.4.11, 6.3.4.15, 6.3.4.9 | CCNA_02014 | -
MNXR59220_i: dethiobiotin:sulfur sulfurtransferase | 2 H(+) + dethiobiotin(1-) + 2 S-adenosyl-L-methionine + 2 e(-) + a sulfur acceptor ⇌ biotin + 2 5'-deoxyadenosine + 2 L-methionine zwitterion | intracellular | 2.8.1.6 | CCNA_03636 | -
MNXR1455_i: 7,8-Diaminononanoate:carbon-dioxide cyclo-ligase | 3 H(+) + dethiobiotin(1-) + ADP + phosphate ⇌ 7,8-diaminononanoate cation + CO(2) + ATP | intracellular | 6.3.3.3 | CCNA_01646 or MetaCyc_CCNA_01646_MONOMER | -
MNXR733_i: 6-Carboxyhexanoyl-CoA:L-alanine C-carboxyhexanoyltransferase (decarboxylating) | H(+) + L-alanine zwitterion + pimeloyl-CoA(5-) ⇌ 8-amino-7-oxononanoic acid zwitterion + CoA + CO(2) | intracellular | 2.3.1.47 | ccbF or CCNA_01647 or MetaCyc_CCNA_01647_MONOMER | -
MNXR700_i: S-Adenosyl-L-methionine:8-amino-7-oxononanoate aminotransferase | 8-amino-7-oxononanoic acid zwitterion + S-adenosyl-L-methionine ⇌ 7,8-diaminononanoate cation + S-adenosyl-4-methylthio-2-oxobutanoate | intracellular | 2.6.1.62 | CCNA_01648 or MetaCyc_CCNA_01648_MONOMER | -
MNXR61376_i: RXN-11484.c | 8-amino-7-oxononanoic acid zwitterion + CO(2) + holo-[acyl-carrier protein] ⇌ Pimelyl-[acyl-carrier protein] + L-alanine zwitterion | intracellular | 2.3.1.47 | ccbF or CCNA_01647 | -
MNXR61371_i: glutaryl-[acp]-methyl-ester:malonyl-[acyl-carrier protein] C-acyltransferase (decarboxylating) | CO(2) + holo-[acyl-carrier protein] + 3-Ketopimeloyl-[acp] methyl ester ⇌ carboxyacetyl-[acyl-carrier protein] + Glutaryl-[acp] methyl ester | intracellular | 2.3.1.179, 2.3.1.41 | CCNA_03835 or CCNA_01750 | -
MNXR61370_i: glutaryl-[acp]-methyl-ester:NADP+ oxidoreductase | H(+) + NADPH + Enoylglutaryl-[acp] methyl ester ⇌ NADP(+) + Glutaryl-[acp] methyl ester | intracellular | 1.3.1.10 | fabI | -
MNXR61368_i: 3-hydroxyglutaryl-[acp]-methyl-ester:NADP+ oxidoreductase | H(+) + NADPH + 3-Ketoglutaryl-[acp] methyl ester ⇌ NADP(+) + 3-Hydroxyglutaryl-[acp] methyl ester | intracellular | 1.1.1.100 | CCNA_01747 or CCNA_01880 or CCNA_02927 | -
MNXR61369_i: 3-hydroxyglutaryl-[acp]-methyl-ester hydro-lyase | H2O + Enoylglutaryl-[acp] methyl ester ⇌ 3-Hydroxyglutaryl-[acp] methyl ester | intracellular | 4.2.1.59 | CCNA_01989 | -
MNXR61372_i: 3-hydroxypimeloyl-[acp]-methyl-ester:NADP+ oxidoreductase | H(+) + NADPH + 3-Ketopimeloyl-[acp] methyl ester ⇌ NADP(+) + 3-Hydroxypimeloyl-[acp] methyl ester | intracellular | 1.1.1.100 | CCNA_01747 or CCNA_01880 or CCNA_02927 | -
MNXR61373_i: 3-hydroxypimeloyl-[acp]-methyl-ester hydro-lyase | H2O + Enoylpimeloyl-[acp] methyl ester ⇌ 3-Hydroxypimeloyl-[acp] methyl ester | intracellular | 4.2.1.59 | CCNA_01989 | -
MNXR61374_i: pimelyl-[acyl-carrier protein]-methyl-ester:NADP+ oxidoreductase | H(+) + NADPH + Enoylpimeloyl-[acp] methyl ester ⇌ Pimelyl-[acyl-carrier protein] methyl ester + NADP(+) | intracellular | 1.3.1.10 | fabI | -
MNXR61367_i: malonyl-[acyl-carrier protein]-methyl-ester:malonyl-[acyl-carrier protein] C-acyltransferase | CO(2) + holo-[acyl-carrier protein] + 3-Ketoglutaryl-[acp] methyl ester ⇌ carboxyacetyl-[acyl-carrier protein] + Malonyl-[acp] methyl ester | intracellular | 2.3.1.179, 2.3.1.41 | CCNA_03835 or CCNA_01750 | -

Genes: CCNA_02014, CCNA_03636, CCNA_01646, MetaCyc_CCNA_01646_MONOMER, CCNA_01648, MetaCyc_CCNA_01648_MONOMER, ccbF, CCNA_01647, MetaCyc_CCNA_01647_MONOMER, CCNA_01747, CCNA_01880, CCNA_02927, CCNA_01989, fabI, CCNA_03835, CCNA_01750